metacyc:L-isoleucine biosynthesis IV in Pseudomonas putida KT2440
Subsystem of Pseudomonas putida KT2440 merged with RP_model_1_4 (brsynth/rptools), a genome-scale metabolic model of Pseudomonas putida KT2440. It holds 4 reactions and 5 genes.

1. R30AD3FA2, EC 6.2.1.1, 6.2.1.17
   CoA + ATP + propanoate -> diphosphate + AMP + propanoyl-CoA  (cytoplasm)
   Genes: Q88KD9_PSEPK

2. R38D3B430, EC 4.2.1.9
   (2R,3R)-2,3-dihydroxy-3-methylpentanoate -> H2O + (S)-3-methyl-2-oxopentanoate  (cytoplasm)
   Genes: ILVD_PSEPK

3. R910B980C, EC 2.6.1.42
   2-oxoglutarate + L-isoleucine <-> (S)-3-methyl-2-oxopentanoate + L-glutamate  (cytoplasm)
   Genes: Q88H54_PSEPK

4. R66AD227F, EC 2.2.1.6
   H(+) + 2-oxobutanoate + pyruvate -> (S)-2-hydroxy-2-ethyl-3-oxobutanoate + CO2  (cytoplasm)
   Genes: Q88DY8_PSEPK and Q88DY9_PSEPK

Genes: Q88KD9_PSEPK, ILVD_PSEPK, Q88DY8_PSEPK, Q88DY9_PSEPK, Q88H54_PSEPK